One subsystem of KBase model GCF_000014045.1, a genome-scale metabolic model of Roseobacter denitrificans OCh 114: 3 reactions and 3 genes.
The model file names no subsystems; reactions are grouped by the subsystem or pathway that their identifiers have in BiGG, VMH, KEGG or MetaCyc, so a group may be only a fragment of its pathway.

1. D-Gluconate:NADP+ 5-oxidoreductase, EC 1.1.1.69
   NADP + GLCN <=> NADPH + H+ + 5-Dehydrogluconate  (cytosol)
   Genes: RD1_RS05090
   KEGG R01740

2. L-Idonate:NADP oxidoreductase, EC 1.1.1.128, 1.1.1.264
   NADP + L-Idonate <=> NADPH + H+ + 5-Dehydrogluconate  (cytosol)
   Genes: RD1_RS05085 and RD1_RS04830
   KEGG R05684

3. L-Idonate:NAD oxidoreductase, EC 1.1.1.264, 1.1.1.366
   NAD + L-Idonate <=> NADH + H+ + 5-Dehydrogluconate  (cytosol)
   Genes: RD1_RS05085 and RD1_RS04830
   KEGG R05683

Subsystem: L-idonate degradation